Pathway: Novobiocin biosynthesis - Chryseobacterium sp.
KEGG pathway chra00401
Organism: Chryseobacterium sp. (Prokaryotes > Bacteria > Bacteroidota > Chryseobacterium)
Derived from the reference map by orthology, which does not show that the pathway is active here.
Only part of this genome's gene assignments is listed here.
Class: Metabolism > Biosynthesis of other secondary metabolites

Reactions:
  L-Tyrosine <=> 3-(4-Hydroxyphenyl)pyruvate. L-Tyrosine + 2-Oxoglutarate <=> 3-(4-Hydroxyphenyl)pyruvate + L-Glutamate (R00734, EC 2.6.1.1). Catalysed by aspartate aminotransferase: F7R58_06485, F7R58_10060.
